Carnitine shuttle (mitochondrial) in Homo sapiens
Subsystem of blankName (saracardoso/Metabolic_Models), a genome-scale metabolic model of Homo sapiens. It holds 112 reactions and 8 genes.

1. MAR00161, EC 2.3.1.7
   CoA + O-butanoylcarnitine => butyryl-CoA + L-carnitine  (mitochondria)
   Genes: CRAT or CPT2
   Evidence: PMID 12133002, 4475632, 5810070 Closed in the default model.

2. MAR00162
   L-carnitine [mitochondria] + L-octanoylcarnitine [cytosol] <=> L-carnitine [cytosol] + L-octanoylcarnitine [mitochondria]
   Genes: SLC25A20
   Evidence: PMID 14598172, 18406340, 6361812, 8132483, 1735445, 1988962, 2351134, 2355017, 7892212

3. MAR00160
   L-carnitine [cytosol] + O-butanoylcarnitine [mitochondria] => L-carnitine [mitochondria] + O-butanoylcarnitine [cytosol]
   Genes: SLC25A20
   Evidence: PMID 14598172, 18406340, 6361812, 8132483, 1735445, 1988962, 2351134, 2355017, 7892212 Closed in the default model.

4. MAR00163, EC 2.3.1.137
   CoA + L-octanoylcarnitine <=> L-carnitine + octanoyl-CoA  (mitochondria)
   Genes: CROT
   Evidence: PMID 1735445, 1988962, 2355017, 6361812, 7892212

5. MAR02592
   L-carnitine [mitochondria] + O-acetylcarnitine [cytosol] => L-carnitine [cytosol] + O-acetylcarnitine [mitochondria]
   Genes: SLC25A20 or SLC25A29
   Evidence: PMID 14598172, 18406340, 6361812, 8132483, 1735445, 1988962, 2351134, 2355017, 7892212 Closed in the default model.

6. MAR02596
   L-carnitine [cytosol] + O-propanoylcarnitine [mitochondria] => L-carnitine [mitochondria] + O-propanoylcarnitine [cytosol]
   Genes: SLC25A20 or SLC25A29
   Evidence: PMID 14598172, 18406340, 6361812, 8132483, 1735445, 1988962, 2351134, 2355017, 7892212 Closed in the default model.

7. MAR02593, EC 2.3.1.7
   CoA + O-acetylcarnitine <=> acetyl-CoA + L-carnitine  (mitochondria)
   Genes: CRAT or CPT2
   Evidence: PMID 14598172, 2351134, 6361812, 8132483

8. MAR02600
   L-carnitine [mitochondria] + malonyl-carnitin [cytosol] => L-carnitine [cytosol] + malonyl-carnitin [mitochondria]
   Genes: SLC22A9 or SLC22A1 or SLC25A20 or SLC25A29 or SLC22A4
   Evidence: PMID 14598172, 18406340, 6361812, 8132483, 1735445, 1988962, 2351134, 2355017, 7892212 Closed in the default model.

9. MAR02603
   dodecanoylcarnitine [mitochondria] + L-carnitine [cytosol] <=> dodecanoylcarnitine [cytosol] + L-carnitine [mitochondria]
   Genes: SLC22A9 or SLC22A1 or SLC25A20 or SLC25A29 or SLC22A4

10. MAR02604, EC 2.3.1.7
   CoA + dodecanoylcarnitine <=> lauroyl-CoA + L-carnitine  (mitochondria)
   Genes: CRAT or CPT2

11. MAR02613, EC 2.3.1.7
   (9E)-tetradecenoyl-CoA + L-carnitine => CoA + tetradecenoylcarnitine(5)  (mitochondria)
   Genes: CRAT or CPT2 Closed in the default model.

12. MAR02612
   L-carnitine [cytosol] + tetradecenoylcarnitine(5) [mitochondria] => L-carnitine [mitochondria] + tetradecenoylcarnitine(5) [cytosol]
   Genes: SLC22A9 or SLC22A1 or SLC25A20 or SLC25A29 or SLC22A4 Closed in the default model.

13. MAR02618, EC 2.3.1.7
   (7Z)-tetradecenoyl-CoA + L-carnitine => CoA + tetradecenoylcarnitine(7)  (mitochondria)
   Genes: CRAT or CPT2 Closed in the default model.

14. MAR02616
   L-carnitine [cytosol] + tetradecenoylcarnitine(7) [mitochondria] => L-carnitine [mitochondria] + tetradecenoylcarnitine(7) [cytosol]
   Genes: SLC22A9 or SLC22A1 or SLC25A20 or SLC25A29 or SLC22A4 Closed in the default model.

15. MAR02622, EC 2.3.1.7
   5-tetradecenoyl-CoA + L-carnitine => CoA + tetradecenoylcarnitine(9)  (mitochondria)
   Genes: CRAT or CPT2 Closed in the default model.

16. MAR02621
   L-carnitine [cytosol] + tetradecenoylcarnitine(9) [mitochondria] => L-carnitine [mitochondria] + tetradecenoylcarnitine(9) [cytosol]
   Genes: SLC22A9 or SLC22A1 or SLC25A20 or SLC25A29 or SLC22A4 Closed in the default model.

17. MAR02624
   L-carnitine [cytosol] + pentadecanoylcarnitine [mitochondria] <=> L-carnitine [mitochondria] + pentadecanoylcarnitine [cytosol]
   Genes: SLC22A9 or SLC22A1 or SLC25A20 or SLC25A29 or SLC22A4

18. MAR02625, EC 2.3.1.7
   CoA + pentadecanoylcarnitine <=> L-carnitine + pentadecanoyl-CoA  (mitochondria)
   Genes: CRAT or CPT2

19. MAR02634
   hexadecenoylcarnitine(9) [mitochondria] + L-carnitine [cytosol] <=> hexadecenoylcarnitine(9) [cytosol] + L-carnitine [mitochondria]
   Genes: SLC22A9 or SLC22A1 or SLC25A20 or SLC25A29 or SLC22A4

20. MAR02635, EC 2.3.1.7
   7-hexadecenoyl-CoA + L-carnitine => CoA + hexadecenoylcarnitine(9)  (mitochondria)
   Genes: CRAT or CPT2 Closed in the default model.

21. MAR02644
   heptadecanoylcarnitine [mitochondria] + L-carnitine [cytosol] <=> heptadecanoylcarnitine [cytosol] + L-carnitine [mitochondria]
   Genes: SLC22A9 or SLC22A1 or SLC25A20 or SLC25A29 or SLC22A4

22. MAR02646, EC 2.3.1.7
   CoA + heptadecanoylcarnitine <=> heptadecanoyl-CoA + L-carnitine  (mitochondria)
   Genes: CRAT or CPT2

23. MAR02650, EC 2.3.1.7
   (10Z)-heptadecenoyl-CoA + L-carnitine => CoA + heptadecenoylcarnitine(7)  (mitochondria)
   Genes: CRAT or CPT2 Closed in the default model.

24. MAR02649
   heptadecenoylcarnitine(7) [mitochondria] + L-carnitine [cytosol] => heptadecenoylcarnitine(7) [cytosol] + L-carnitine [mitochondria]
   Genes: SLC22A9 or SLC22A1 or SLC25A20 or SLC25A29 or SLC22A4 Closed in the default model.

25. MAR02653, EC 2.3.1.7
   9-heptadecenoyl-CoA + L-carnitine => CoA + heptadecenoylcarnitine(8)  (mitochondria)
   Genes: CRAT or CPT2 Closed in the default model.

26. MAR02652
   heptadecenoylcarnitine(8) [mitochondria] + L-carnitine [cytosol] => heptadecenoylcarnitine(8) [cytosol] + L-carnitine [mitochondria]
   Genes: SLC22A9 or SLC22A1 or SLC25A20 or SLC25A29 or SLC22A4 Closed in the default model.

27. MAR02658
   L-carnitine [cytosol] + octadecenoylcarnitine(5) [mitochondria] <=> L-carnitine [mitochondria] + octadecenoylcarnitine(5) [cytosol]
   Genes: SLC22A9 or SLC22A1 or SLC25A20 or SLC25A29 or SLC22A4

28. MAR02659, EC 2.3.1.7
   (13Z)-octadecenoyl-CoA + L-carnitine => CoA + octadecenoylcarnitine(5)  (mitochondria)
   Genes: CRAT or CPT2 Closed in the default model.

29. MAR02667
   (9E)-octadecenoylcarnitine [cytosol] + L-carnitine [mitochondria] <=> (9E)-octadecenoylcarnitine [mitochondria] + L-carnitine [cytosol]
   Genes: SLC22A9 or SLC22A1 or SLC25A20 or SLC25A29 or SLC22A4

30. MAR02606
   L-carnitine [cytosol] + tridecanoylcarnitine [mitochondria] => L-carnitine [mitochondria] + tridecanoylcarnitine [cytosol]
   Genes: SLC22A9 or SLC22A1 or SLC25A20 or SLC25A29 or SLC22A4 Closed in the default model.

31. MAR02668, EC 2.3.1.7
   (9E)-octadecenoyl-CoA + L-carnitine => (9E)-octadecenoylcarnitine + CoA  (mitochondria)
   Genes: CRAT or CPT2 Closed in the default model.

32. MAR02671, EC 2.3.1.7
   (7Z)-octadecenoyl-CoA + L-carnitine => CoA + octadecenoylcarnitine(11)  (mitochondria)
   Genes: CRAT or CPT2 Closed in the default model.

33. MAR02670
   L-carnitine [cytosol] + octadecenoylcarnitine(11) [mitochondria] => L-carnitine [mitochondria] + octadecenoylcarnitine(11) [cytosol]
   Genes: SLC22A9 or SLC22A1 or SLC25A20 or SLC25A29 or SLC22A4 Closed in the default model.

34. MAR02673
   (6Z,9Z)-octadecadienoylcarnitine [cytosol] + L-carnitine [mitochondria] <=> (6Z,9Z)-octadecadienoylcarnitine [mitochondria] + L-carnitine [cytosol]
   Genes: SLC22A9 or SLC22A1 or SLC25A20 or SLC25A29 or SLC22A4

35. MAR02674, EC 2.3.1.7
   (6Z,9Z)-octadecadienoyl-CoA + L-carnitine <=> (6Z,9Z)-octadecadienoylcarnitine + CoA  (mitochondria)
   Genes: CRAT or CPT2

36. MAR02609
   L-carnitine [cytosol] + tetradecanoylcarnitine [mitochondria] => L-carnitine [mitochondria] + tetradecanoylcarnitine [cytosol]
   Genes: SLC22A9 or SLC22A1 or SLC25A20 or SLC25A29 or SLC22A4 Closed in the default model.

37. MAR02679
   eicosanoylcarnitine [mitochondria] + L-carnitine [cytosol] <=> eicosanoylcarnitine [cytosol] + L-carnitine [mitochondria]
   Genes: SLC22A9 or SLC22A1 or SLC25A20 or SLC25A29 or SLC22A4

38. MAR02680, EC 2.3.1.7
   CoA + eicosanoylcarnitine <=> eicosanoyl-CoA + L-carnitine  (mitochondria)
   Genes: CRAT or CPT2

39. MAR02682
   eicosenoylcarnitine(7) [mitochondria] + L-carnitine [cytosol] <=> eicosenoylcarnitine(7) [cytosol] + L-carnitine [mitochondria]
   Genes: SLC22A9 or SLC22A1 or SLC25A20 or SLC25A29 or SLC22A4

40. MAR02683, EC 2.3.1.7
   (13Z)-eicosenoyl-CoA + L-carnitine <=> CoA + eicosenoylcarnitine(7)  (mitochondria)
   Genes: CRAT or CPT2

41. MAR02686, EC 2.3.1.7
   (11Z)-eicosenoyl-CoA + L-carnitine => CoA + eicosenoylcarnitine(9)  (mitochondria)
   Genes: CRAT or CPT2 Closed in the default model.

42. MAR02685
   eicosenoylcarnitine(9) [mitochondria] + L-carnitine [cytosol] => eicosenoylcarnitine(9) [cytosol] + L-carnitine [mitochondria]
   Genes: SLC22A9 or SLC22A1 or SLC25A20 or SLC25A29 or SLC22A4 Closed in the default model.

43. MAR02689, EC 2.3.1.7
   9-eicosenoyl-CoA + L-carnitine => CoA + eicosenoylcarnitine(11)  (mitochondria)
   Genes: CRAT or CPT2 Closed in the default model.

44. MAR02688
   eicosenoylcarnitine(11) [mitochondria] + L-carnitine [cytosol] => eicosenoylcarnitine(11) [cytosol] + L-carnitine [mitochondria]
   Genes: SLC22A9 or SLC22A1 or SLC25A20 or SLC25A29 or SLC22A4 Closed in the default model.

45. MAR02691
   (8Z,11Z)-eicosadienoylcarnitine [cytosol] + L-carnitine [mitochondria] => (8Z,11Z)-eicosadienoylcarnitine [mitochondria] + L-carnitine [cytosol]
   Genes: SLC22A9 or SLC22A1 or SLC25A20 or SLC25A29 or SLC22A4 Closed in the default model.

46. MAR02629
   L-carnitine [cytosol] + L-palmitoylcarnitine [mitochondria] => L-carnitine [mitochondria] + L-palmitoylcarnitine [cytosol]
   Genes: SLC22A9 or SLC22A1 or SLC25A20 or SLC25A29 or SLC22A4
   Evidence: PMID 14598172, 18406340, 6361812, 8132483, 1735445, 1988962, 2351134, 2355017, 7892212, 9399886 Closed in the default model.

47. MAR02692, EC 2.3.1.7
   (8Z,11Z)-eicosadienoyl-CoA + L-carnitine => (8Z,11Z)-eicosadienoylcarnitine + CoA  (mitochondria)
   Genes: CRAT or CPT2 Closed in the default model.

48. MAR02695
   (5Z,8Z,11Z)-eicosatrienoylcarnitine [cytosol] + L-carnitine [mitochondria] => (5Z,8Z,11Z)-eicosatrienoylcarnitine [mitochondria] + L-carnitine [cytosol]
   Genes: SLC22A9 or SLC22A1 or SLC25A20 or SLC25A29 or SLC22A4 Closed in the default model.

49. MAR02638
   L-carnitine [cytosol] + palmitoleoyl-carnitine [mitochondria] => L-carnitine [mitochondria] + palmitoleoyl-carnitine [cytosol]
   Genes: SLC22A9 or SLC22A1 or SLC25A20 or SLC25A29 or SLC22A4
   Evidence: PMID 14598172, 18406340, 6361812, 8132483, 1735445, 1988962, 2351134, 2355017, 7892212 Closed in the default model.

50. MAR02697, EC 2.3.1.7
   (5Z,8Z,11Z)-eicosatrienoyl-CoA + L-carnitine => (5Z,8Z,11Z)-eicosatrienoylcarnitine + CoA  (mitochondria)
   Genes: CRAT or CPT2 Closed in the default model.

51. MAR02700
   heneicosanoylcarnitine [mitochondria] + L-carnitine [cytosol] <=> heneicosanoylcarnitine [cytosol] + L-carnitine [mitochondria]
   Genes: SLC22A9 or SLC22A1 or SLC25A20 or SLC25A29 or SLC22A4

52. MAR02701, EC 2.3.1.7
   CoA + heneicosanoylcarnitine <=> heneicosanoyl-CoA + L-carnitine  (mitochondria)
   Genes: CRAT or CPT2

53. MAR02703
   docosanoylcarnitine [mitochondria] + L-carnitine [cytosol] <=> docosanoylcarnitine [cytosol] + L-carnitine [mitochondria]
   Genes: SLC22A9 or SLC22A1 or SLC25A20 or SLC25A29 or SLC22A4

54. MAR02704, EC 2.3.1.7
   CoA + docosanoylcarnitine <=> docosanoyl-CoA + L-carnitine  (mitochondria)
   Genes: CRAT or CPT2

55. MAR02706
   docosenoylcarnitine [mitochondria] + L-carnitine [cytosol] <=> docosenoylcarnitine [cytosol] + L-carnitine [mitochondria]
   Genes: SLC22A9 or SLC22A1 or SLC25A20 or SLC25A29 or SLC22A4

56. MAR02707, EC 2.3.1.7
   (13Z)-docosenoyl-CoA + L-carnitine <=> CoA + docosenoylcarnitine  (mitochondria)
   Genes: CRAT or CPT2

57. MAR02710, EC 2.3.1.7
   (11Z)-docosenoyl-CoA + L-carnitine => CoA + docosenoylcarnitine(11)  (mitochondria)
   Genes: CRAT or CPT2 Closed in the default model.

58. MAR02709
   docosenoylcarnitine(11) [mitochondria] + L-carnitine [cytosol] => docosenoylcarnitine(11) [cytosol] + L-carnitine [mitochondria]
   Genes: SLC22A9 or SLC22A1 or SLC25A20 or SLC25A29 or SLC22A4 Closed in the default model.

59. MAR02715
   (6Z,9Z,12Z,15Z)-octadecatetraenoylcarnitine [cytosol] + L-carnitine [mitochondria] => (6Z,9Z,12Z,15Z)-octadecatetraenoylcarnitine [mitochondria] + L-carnitine [cytosol]
   Genes: SLC22A9 or SLC22A1 or SLC25A20 or SLC25A29 or SLC22A4 Closed in the default model.

60. MAR02655
   L-carnitine [cytosol] + stearoylcarnitine [mitochondria] => L-carnitine [mitochondria] + stearoylcarnitine [cytosol]
   Genes: SLC22A9 or SLC22A1 or SLC25A20 or SLC25A29 or SLC22A4 Closed in the default model.

61. MAR02716, EC 2.3.1.7
   (6Z,9Z,12Z,15Z)-octadecatetraenoyl-CoA + L-carnitine => (6Z,9Z,12Z,15Z)-octadecatetraenoylcarnitine + CoA  (mitochondria)
   Genes: CRAT or CPT2 Closed in the default model.

62. MAR02718
   (8Z,11Z,14Z,17Z)-eicosatetraenoylcarnitine [cytosol] + L-carnitine [mitochondria] <=> (8Z,11Z,14Z,17Z)-eicosatetraenoylcarnitine [mitochondria] + L-carnitine [cytosol]
   Genes: SLC22A9 or SLC22A1 or SLC25A20 or SLC25A29 or SLC22A4

63. MAR02719, EC 2.3.1.7
   (8Z,11Z,14Z,17Z)-eicosatetraenoyl-CoA + L-carnitine <=> (8Z,11Z,14Z,17Z)-eicosatetraenoylcarnitine + CoA  (mitochondria)
   Genes: CRAT or CPT2

64. MAR02661
   L-carnitine [cytosol] + octadecenoylcarnitine(7) [mitochondria] => L-carnitine [mitochondria] + octadecenoylcarnitine(7) [cytosol]
   Genes: SLC22A9 or SLC22A1 or SLC25A20 or SLC25A29 or SLC22A4 Closed in the default model.

65. MAR02722
   (5Z,8Z,11Z,14Z,17Z)-eicosapentaenoylcarnitine [cytosol] + L-carnitine [mitochondria] => (5Z,8Z,11Z,14Z,17Z)-eicosapentaenoylcarnitine [mitochondria] + L-carnitine [cytosol]
   Genes: SLC22A9 or SLC22A1 or SLC25A20 or SLC25A29 or SLC22A4 Closed in the default model.

66. MAR02724, EC 2.3.1.7
   (5Z,8Z,11Z,14Z,17Z)-eicosapentaenoyl-CoA + L-carnitine <=> (5Z,8Z,11Z,14Z,17Z)-eicosapentaenoylcarnitine + CoA  (mitochondria)
   Genes: CRAT or CPT2

67. MAR02664
   L-carnitine [cytosol] + L-oleoylcarnitine [mitochondria] => L-carnitine [mitochondria] + L-oleoylcarnitine [cytosol]
   Genes: SLC22A9 or SLC22A1 or SLC25A20 or SLC25A29 or SLC22A4
   Evidence: PMID 14598172, 18406340, 6361812, 8132483, 1735445, 1988962, 2351134, 2355017, 7892212 Closed in the default model.

68. MAR02727
   (7Z,10Z,13Z,16Z,19Z)-docosapentaenoylcarnitine [cytosol] + L-carnitine [mitochondria] => (7Z,10Z,13Z,16Z,19Z)-docosapentaenoylcarnitine [mitochondria] + L-carnitine [cytosol]
   Genes: SLC22A9 or SLC22A1 or SLC25A20 or SLC25A29 or SLC22A4 Closed in the default model.

69. MAR02676
   L-carnitine [cytosol] + nonadecanoylcarnitine [mitochondria] => L-carnitine [mitochondria] + nonadecanoylcarnitine [cytosol]
   Genes: SLC22A9 or SLC22A1 or SLC25A20 or SLC25A29 or SLC22A4 Closed in the default model.

70. MAR02729, EC 2.3.1.7
   (7Z,10Z,13Z,16Z,19Z)-docosapentaenoyl-CoA + L-carnitine => (7Z,10Z,13Z,16Z,19Z)-docosapentaenoylcarnitine + CoA  (mitochondria)
   Genes: CRAT or CPT2 Closed in the default model.

71. MAR02731
   docosahexaenoylcarnitine [mitochondria] + L-carnitine [cytosol] <=> docosahexaenoylcarnitine [cytosol] + L-carnitine [mitochondria]
   Genes: SLC22A9 or SLC22A1 or SLC25A20 or SLC25A29 or SLC22A4

72. MAR02732, EC 2.3.1.7
   (4Z,7Z,10Z,13Z,16Z,19Z)-docosahexaenoyl-CoA + L-carnitine <=> CoA + docosahexaenoylcarnitine  (mitochondria)
   Genes: CRAT or CPT2

73. MAR02734
   (11Z,14Z,17Z)-eicosatrienoylcarnitine [cytosol] + L-carnitine [mitochondria] => (11Z,14Z,17Z)-eicosatrienoylcarnitine [mitochondria] + L-carnitine [cytosol]
   Genes: SLC22A9 or SLC22A1 or SLC25A20 or SLC25A29 or SLC22A4 Closed in the default model.

74. MAR02712
   L-carnitine [cytosol] + octadecatrienoylcarnitine [mitochondria] => L-carnitine [mitochondria] + octadecatrienoylcarnitine [cytosol]
   Genes: SLC22A9 or SLC22A1 or SLC25A20 or SLC25A29 or SLC22A4 Closed in the default model.

75. MAR02735, EC 2.3.1.7
   (11Z,14Z,17Z)-eicosatrienoyl-CoA + L-carnitine => (11Z,14Z,17Z)-eicosatrienoylcarnitine + CoA  (mitochondria)
   Genes: CRAT or CPT2 Closed in the default model.

76. MAR02737
   13,16,19-docosatrienoylcarnitine [cytosol] + L-carnitine [mitochondria] => 13,16,19-docosatrienoylcarnitine [mitochondria] + L-carnitine [cytosol]
   Genes: SLC22A9 or SLC22A1 or SLC25A20 or SLC25A29 or SLC22A4 Closed in the default model.

77. MAR02744
   L-carnitine [cytosol] + linoleic-carnitine [mitochondria] <=> L-carnitine [mitochondria] + linoleic-carnitine [cytosol]
   Genes: SLC22A9 or SLC22A1 or SLC25A20 or SLC25A29 or SLC22A4

78. MAR02738, EC 2.3.1.7
   13,16,19-docosatrienoyl-CoA + L-carnitine => 13,16,19-docosatrienoylcarnitine + CoA  (mitochondria)
   Genes: CRAT or CPT2 Closed in the default model.

79. MAR02740
   10,13,16,19-docosatetraenoylcarnitine [cytosol] + L-carnitine [mitochondria] => 10,13,16,19-docosatetraenoylcarnitine [mitochondria] + L-carnitine [cytosol]
   Genes: SLC22A9 or SLC22A1 or SLC25A20 or SLC25A29 or SLC22A4 Closed in the default model.

80. MAR02748
   gamma-linolenoylcarnitine [mitochondria] + L-carnitine [cytosol] <=> gamma-linolenoylcarnitine [cytosol] + L-carnitine [mitochondria]
   Genes: SLC22A9 or SLC22A1 or SLC25A20 or SLC25A29 or SLC22A4

81. MAR02741, EC 2.3.1.7
   10,13,16,19-docosatetraenoyl-CoA + L-carnitine => 10,13,16,19-docosatetraenoylcarnitine + CoA  (mitochondria)
   Genes: CRAT or CPT2 Closed in the default model.

82. MAR02750, EC 2.3.1.7
   CoA + gamma-linolenoylcarnitine <=> gamma-linolenoyl-CoA + L-carnitine  (mitochondria)
   Genes: CRAT or CPT2

83. MAR02753
   eicosatrienoylcarnitine [mitochondria] + L-carnitine [cytosol] <=> eicosatrienoylcarnitine [cytosol] + L-carnitine [mitochondria]
   Genes: SLC22A9 or SLC22A1 or SLC25A20 or SLC25A29 or SLC22A4

84. MAR02754, EC 2.3.1.7
   CoA + eicosatrienoylcarnitine <=> dihomo-gamma-linolenoyl-CoA + L-carnitine  (mitochondria)
   Genes: CRAT or CPT2

85. MAR02760
   L-carnitine [cytosol] + ocosatetraenoylcarnitine [mitochondria] <=> L-carnitine [mitochondria] + ocosatetraenoylcarnitine [cytosol]
   Genes: SLC22A9 or SLC22A1 or SLC25A20 or SLC25A29 or SLC22A4

86. MAR02761, EC 2.3.1.7
   (7Z,10Z,13Z,16Z)-docosatetraenoyl-CoA + L-carnitine <=> CoA + ocosatetraenoylcarnitine  (mitochondria)
   Genes: CRAT or CPT2

87. MAR02764
   (4Z,7Z,10Z,13Z,16Z)-docosapentaenoylcarnitine [cytosol] + L-carnitine [mitochondria] <=> (4Z,7Z,10Z,13Z,16Z)-docosapentaenoylcarnitine [mitochondria] + L-carnitine [cytosol]
   Genes: SLC22A9 or SLC22A1 or SLC25A20 or SLC25A29 or SLC22A4

88. MAR02766, EC 2.3.1.7
   (4Z,7Z,10Z,13Z,16Z)-docosapentaenoyl-CoA + L-carnitine <=> (4Z,7Z,10Z,13Z,16Z)-docosapentaenoylcarnitine + CoA  (mitochondria)
   Genes: CRAT or CPT2

89. MAR02757
   arachidonyl-carnitine [mitochondria] + L-carnitine [cytosol] => arachidonyl-carnitine [cytosol] + L-carnitine [mitochondria]
   Genes: SLC22A9 or SLC22A1 or SLC25A20 or SLC25A29 or SLC22A4 Closed in the default model.

90. MAR02770, EC 2.3.1.7
   (11Z,14Z)-eicosadienoyl-CoA + L-carnitine => CoA + eicosadienoylcarnitine  (mitochondria)
   Genes: CRAT or CPT2 Closed in the default model.

91. MAR02769
   eicosadienoylcarnitine [mitochondria] + L-carnitine [cytosol] => eicosadienoylcarnitine [cytosol] + L-carnitine [mitochondria]
   Genes: SLC22A9 or SLC22A1 or SLC25A20 or SLC25A29 or SLC22A4 Closed in the default model.

92. MAR02772
   (13Z,16Z)-docosadienoylcarnitine [cytosol] + L-carnitine [mitochondria] => (13Z,16Z)-docosadienoylcarnitine [mitochondria] + L-carnitine [cytosol]
   Genes: SLC22A9 or SLC22A1 or SLC25A20 or SLC25A29 or SLC22A4 Closed in the default model.

93. MAR03520
   4,8-dimethylnonanoylcarnitine [cytosol] + L-carnitine [mitochondria] <=> 4,8-dimethylnonanoylcarnitine [mitochondria] + L-carnitine [cytosol]

94. MAR03519
   4(R),8-dimethyl-nonanoyl-CoA + L-carnitine <=> 4,8-dimethylnonanoylcarnitine + CoA  (mitochondria)

95. MAR02773, EC 2.3.1.7
   (13Z,16Z)-docosadienoyl-CoA + L-carnitine => (13Z,16Z)-docosadienoylcarnitine + CoA + H+  (mitochondria)
   Genes: CRAT or CPT2 Closed in the default model.

96. MAR02775
   10,13,16-docosatrienoylcarnitine [cytosol] + L-carnitine [mitochondria] => 10,13,16-docosatrienoylcarnitine [mitochondria] + L-carnitine [cytosol]
   Genes: SLC22A9 or SLC22A1 or SLC25A20 or SLC25A29 or SLC22A4 Closed in the default model.

97. MAR02776, EC 2.3.1.7
   10,13,16-docosatrienoyl-CoA + L-carnitine => 10,13,16-docosatrienoylcarnitine + CoA  (mitochondria)
   Genes: CRAT or CPT2 Closed in the default model.

98. MAR08417
   2(S),6-dimethyl-heptanoyl-CoA + L-carnitine <=> 2,6-dimethylheptanoyl-carnitine + CoA  (mitochondria)

99. MAR08418
   2,6-dimethylheptanoyl-carnitine [cytosol] + L-carnitine [mitochondria] => 2,6-dimethylheptanoyl-carnitine [mitochondria] + L-carnitine [cytosol] Closed in the default model.

100. MAR02601, EC 2.3.1.7
   CoA + malonyl-carnitin => L-carnitine + malonyl-CoA  (mitochondria)
   Genes: CRAT or CPT2
   Evidence: PMID 1735445, 1988962, 2355017, 6361812, 7892212 Closed in the default model.

101. MAR02598, EC 2.3.1.7
   CoA + O-propanoylcarnitine => L-carnitine + propanoyl-CoA  (mitochondria)
   Genes: CRAT or CPT2
   Evidence: PMID 12133002, 4475632, 5810070 Closed in the default model.

102. MAR02607, EC 2.3.1.7
   CoA + tridecanoylcarnitine => L-carnitine + tridecanoyl-CoA  (mitochondria)
   Genes: CRAT or CPT2 Closed in the default model.

103. MAR02610, EC 2.3.1.7
   CoA + tetradecanoylcarnitine => L-carnitine + myristoyl-CoA  (mitochondria)
   Genes: CRAT or CPT2 Closed in the default model.

104. MAR02630, EC 2.3.1.7
   CoA + L-palmitoylcarnitine => L-carnitine + palmitoyl-CoA  (mitochondria)
   Genes: CRAT or CPT2
   Evidence: PMID 1735445, 1988962, 2355017, 6361812, 7892212, 7711730 Closed in the default model.

105. MAR02640, EC 2.3.1.7
   CoA + palmitoleoyl-carnitine => L-carnitine + palmitoleoyl-CoA  (mitochondria)
   Genes: CRAT or CPT2
   Evidence: PMID 1735445, 1988962, 2355017, 6361812, 7892212 Closed in the default model.

106. MAR02656, EC 2.3.1.7
   CoA + stearoylcarnitine => L-carnitine + stearoyl-CoA  (mitochondria)
   Genes: CRAT or CPT2 Closed in the default model.

107. MAR02662, EC 2.3.1.7
   CoA + octadecenoylcarnitine(7) => cis-vaccenoyl-CoA + L-carnitine  (mitochondria)
   Genes: CRAT or CPT2 Closed in the default model.

108. MAR02665, EC 2.3.1.7
   CoA + L-oleoylcarnitine => L-carnitine + oleoyl-CoA  (mitochondria)
   Genes: CRAT or CPT2
   Evidence: PMID 1735445, 1988962, 2355017, 6361812, 7892212 Closed in the default model.

109. MAR02677, EC 2.3.1.7
   CoA + nonadecanoylcarnitine => L-carnitine + nonadecanoyl-CoA  (mitochondria)
   Genes: CRAT or CPT2 Closed in the default model.

110. MAR02713, EC 2.3.1.7
   CoA + octadecatrienoylcarnitine => L-carnitine + linolenoyl-CoA  (mitochondria)
   Genes: CRAT or CPT2 Closed in the default model.

111. MAR02745, EC 2.3.1.7
   CoA + linoleic-carnitine => L-carnitine + linoleoyl-CoA  (mitochondria)
   Genes: CRAT or CPT2

112. MAR02758, EC 2.3.1.7
   arachidonyl-carnitine + CoA => arachidonyl-CoA + L-carnitine  (mitochondria)
   Genes: CRAT or CPT2 Closed in the default model.